One subsystem of Sco4, a genome-scale metabolic model of Streptomyces coelicolor A3(2): 171 reactions and 180 genes.

1. 1,4-alpha-D-glucan transport via ABC system
   H2O [cytoplasm] + ATP [cytoplasm] + 1,4-alpha-D-glucan [extracellular] → H+ [cytoplasm] + ADP [cytoplasm] + Phosphate [cytoplasm] + 1,4-alpha-D-glucan [cytoplasm]
   Genes: SCO2229 and SCO2230 and SCO2231 and SCO4240

2. 5-Dehydro-D-gluconate transport via proton symport, reversible
   H+ [extracellular] + 5-Dehydro-D-gluconate [extracellular] ⇌ H+ [cytoplasm] + 5-Dehydro-D-gluconate [cytoplasm]
   Genes: SCO1680 or SCO4991

3. 5-Methylthio-D-ribose transport via proton symport
   H+ [cytoplasm] + 5-Methylthio-D-ribose [cytoplasm] → H+ [extracellular] + 5-Methylthio-D-ribose [extracellular]

4. D-arabinitol transport via ABC system
   H2O [cytoplasm] + ATP [cytoplasm] + D-Arabinitol [extracellular] → H+ [cytoplasm] + D-Arabinitol [cytoplasm] + ADP [cytoplasm] + Phosphate [cytoplasm]
   Genes: SCO1899 and SCO1900 and SCO1898 and SCO4240

5. 4-aminobutyrate transport in via proton symport
   H+ [extracellular] + 4-Aminobutanoate [extracellular] → H+ [cytoplasm] + 4-Aminobutanoate [cytoplasm]
   Genes: SCO2628 or SCO2631

6. acetaldehyde reversible transport
   Acetaldehyde [extracellular] ⇌ Acetaldehyde [cytoplasm]

7. N-Acetyl-D-glucosamine transport via PEP:Pyr PTS
   Phosphoenolpyruvate [cytoplasm] + N-Acetyl-D-glucosamine [extracellular] → Pyruvate [cytoplasm] + N-Acetyl-D-glucosamine 6-phosphate [cytoplasm]
   Genes: SCO2905 and SCO2906 and SCO2907 and SCO1391 and SCO5841

8. pyruvate reversible transport via proton symport
   H+ [extracellular] + Pyruvate [extracellular] ⇌ H+ [cytoplasm] + Pyruvate [cytoplasm]

9. O-Acetyl-L-serine transport via facilitated transport
   O-Acetyl-L-serine [cytoplasm] ⇌ O-Acetyl-L-serine [extracellular]
   Genes: SCO2756

10. Na+/Acetate symport
   Acetate [extracellular] + Sodium [extracellular] → Acetate [cytoplasm] + Sodium [cytoplasm]
   Genes: SCO1822

11. actinorhodin transport via facilitated transport
   2 Nicotinamide adenine dinucleotide [cytoplasm] + Actinorhodin [cytoplasm] → 2 Nicotinamide adenine dinucleotide - reduced [cytoplasm] + gamma-actinorhodin [extracellular]
   Genes: SCO5083 and SCO5084

12. adenine transport via proton symport (reversible)
   H+ [extracellular] + Adenine [extracellular] ⇌ H+ [cytoplasm] + Adenine [cytoplasm]
   Genes: SCO6212 or SCO6214 or SCO4334 or SCO6173

13. adenosine transport in via proton symport, reversible
   H+ [extracellular] + Adenosine [extracellular] ⇌ H+ [cytoplasm] + Adenosine [cytoplasm]

14. 2-oxoglutarate reversible transport via symport
   H+ [extracellular] + 2-Oxoglutarate [extracellular] ⇌ H+ [cytoplasm] + 2-Oxoglutarate [cytoplasm]
   Genes: SCO6690

15. L-alanine transport via ABC system
   H2O [cytoplasm] + ATP [cytoplasm] + L-Alanine [extracellular] → H+ [cytoplasm] + L-Alanine [cytoplasm] + ADP [cytoplasm] + Phosphate [cytoplasm]
   Genes: (SCO0709 and SCO0710 and SCO0707 and SCO0708 and SCO0706) or (SCO2011 and SCO2012 and SCO2009 and SCO2010 and SCO2008) or (SCO7181 and SCO7182 and SCO7183 and SCO7184 and SCO7185)

16. L-alanine reversible transport via proton symport
   H+ [extracellular] + L-Alanine [extracellular] ⇌ H+ [cytoplasm] + L-Alanine [cytoplasm]
   Genes: SCO2914

17. D-alanyl-D-alanine (DalaDala) transport via ABC system
   H2O [cytoplasm] + ATP [cytoplasm] + D-Alanyl-D-alanine [extracellular] → H+ [cytoplasm] + ADP [cytoplasm] + Phosphate [cytoplasm] + D-Alanyl-D-alanine [cytoplasm]
   Genes: (SCO5115 and SCO5112 and SCO5114 and SCO5110 and SCO5113) or (SCO5120 and SCO5121 and SCO5118 and SCO5119 and SCO5117) or (SCO5712 and SCO5713 and SCO5714 and SCO5716)

18. L-alanine transport in via sodium symport
   L-Alanine [extracellular] + Sodium [extracellular] → L-Alanine [cytoplasm] + Sodium [cytoplasm]
   Genes: SCO7197

19. allantoin transport in via proton symport
   H+ [extracellular] + Allantoin [extracellular] ⇌ H+ [cytoplasm] + Allantoin [cytoplasm]
   Genes: SCO6417 or SCO7500

20. L-arabinose transport via ABC system, EC 3.6.3.17
   H2O [cytoplasm] + ATP [cytoplasm] + L-Arabinose [extracellular] → H+ [cytoplasm] + L-Arabinose [cytoplasm] + ADP [cytoplasm] + Phosphate [cytoplasm]
   Genes: SCO6567 and SCO6568 and SCO6569

21. L-asparagine reversible transport via proton symport
   H+ [extracellular] + L-Asparagine [extracellular] ⇌ H+ [cytoplasm] + L-Asparagine [cytoplasm]
   Genes: SCO6734

22. arsenite efflux via ATP hydrolysis
   H2O [cytoplasm] + ATP [cytoplasm] + arsenite [cytoplasm] → H+ [cytoplasm] + ADP [cytoplasm] + Phosphate [cytoplasm] + arsenite [extracellular]
   Genes: SCO7367 or SCO3577 or SCO3578

23. L-aspartate transport via ABC system, EC 3.6.3.21
   H2O [cytoplasm] + ATP [cytoplasm] + L-Aspartate [extracellular] → H+ [cytoplasm] + L-Aspartate [cytoplasm] + ADP [cytoplasm] + Phosphate [cytoplasm]
   Genes: SCO5777 and SCO5774 and SCO5775 and SCO5776

24. L-aspartate transport in via proton symport
   H+ [extracellular] + L-Aspartate [extracellular] → H+ [cytoplasm] + L-Aspartate [cytoplasm]
   Genes: SCO4498

25. Aspartate transport via proton symport (2 H)
   2 H+ [extracellular] + L-Aspartate [extracellular] → 2 H+ [cytoplasm] + L-Aspartate [cytoplasm]
   Genes: SCO5436

26. beta-alanine transport in via proton symport
   H+ [extracellular] + beta-Alanine [extracellular] → H+ [cytoplasm] + beta-Alanine [cytoplasm]
   Genes: SCO2914

27. (R)-3-Hydroxybutanoate transport via proton symport
   H+ [extracellular] + (R)-3-Hydroxybutanoate [extracellular] ⇌ H+ [cytoplasm] + (R)-3-Hydroxybutanoate [cytoplasm]

28. Biotin transport via proton symport
   H+ [extracellular] + Biotin [extracellular] → H+ [cytoplasm] + Biotin [cytoplasm]

29. Cobinamide transport via ABC system (uptake)
   H2O [cytoplasm] + ATP [cytoplasm] + Cobinamide [extracellular] → H+ [cytoplasm] + ADP [cytoplasm] + Phosphate [cytoplasm] + Cobinamide [cytoplasm]
   Genes: SCO2273

30. Cob(1)alamin transport via ABC system, EC 3.6.3.33
   H2O [cytoplasm] + ATP [cytoplasm] + Cob(I)alamin [extracellular] → H+ [cytoplasm] + ADP [cytoplasm] + Phosphate [cytoplasm] + Cob(I)alamin [cytoplasm]
   Genes: SCO2273

31. calcium-dependent antibiotics 2b transport via ABC system
   H2O [cytoplasm] + ATP [cytoplasm] + calcium-dependent antibiotics 2b [cytoplasm] → H+ [cytoplasm] + ADP [cytoplasm] + Phosphate [cytoplasm] + calcium-dependent antibiotics 2b [extracellular]
   Genes: (SCO3223 and SCO3224) or SCO3235

32. cellobiose transport via ABC system
   H2O [cytoplasm] + ATP [cytoplasm] + Cellobiose [extracellular] → H+ [cytoplasm] + Cellobiose [cytoplasm] + ADP [cytoplasm] + Phosphate [cytoplasm]
   Genes: (SCO2796 and SCO2797 and SCO2795 and SCO4240) or (SCO7556 and SCO7557 and SCO7555 and SCO4240)

33. choline transport via ABC system
   H2O [cytoplasm] + ATP [cytoplasm] + Choline [extracellular] → H+ [cytoplasm] + ADP [cytoplasm] + Phosphate [cytoplasm] + Choline [cytoplasm]
   Genes: (SCO2931 and SCO2930 and SCO2932 and SCO2933) or (SCO6062 and SCO6063 and SCO6064 and SCO6065)

34. choline transport via proton symport
   H+ [extracellular] + Choline [extracellular] → H+ [cytoplasm] + Choline [cytoplasm]
   Genes: SCO6739

35. chitobiose transport via ABC system
   H2O [cytoplasm] + ATP [cytoplasm] + N,N'-diacetylchitobiose [extracellular] → H+ [cytoplasm] + N,N'-diacetylchitobiose [cytoplasm] + ADP [cytoplasm] + Phosphate [cytoplasm]
   Genes: (SCO5232 and SCO5233 and SCO5234 and SCO4240) or (SCO6005 and SCO6006 and SCO6007 and SCO4240)

36. CO2 transporter via diffusion
   CO2 [extracellular] ⇌ CO2 [cytoplasm]

37. cytosine transport in via proton symport
   H+ [extracellular] + Cytosine [extracellular] → H+ [cytoplasm] + Cytosine [cytoplasm]
   Genes: SCO0572

38. cytosine transport in via proton symport, reversible
   H+ [extracellular] + Cytosine [extracellular] ⇌ H+ [cytoplasm] + Cytosine [cytoplasm]
   Genes: SCO5524 or SCO5579

39. cytidine transport in via proton symport, reversible
   H+ [extracellular] + Cytidine [extracellular] ⇌ H+ [cytoplasm] + Cytidine [cytoplasm]

40. deoxyadenosine transport in via proton symport
   H+ [extracellular] + Deoxyadenosine [extracellular] → H+ [cytoplasm] + Deoxyadenosine [cytoplasm]

41. D-alanine transport in via proton symport
   H+ [extracellular] + D-Alanine [extracellular] → H+ [cytoplasm] + D-Alanine [cytoplasm]
   Genes: SCO2914

42. M-diaminopimelic acid ABC transport
   H2O [cytoplasm] + ATP [cytoplasm] + meso-2,6-Diaminoheptanedioate [extracellular] → H+ [cytoplasm] + ADP [cytoplasm] + Phosphate [cytoplasm] + meso-2,6-Diaminoheptanedioate [cytoplasm]

43. deoxycytidine transport in via proton symport
   H+ [extracellular] + Deoxycytidine [extracellular] → H+ [cytoplasm] + Deoxycytidine [cytoplasm]

44. 2-dehydro-3-deoxy-D-gluconate transport via proton symport, reversible
   H+ [extracellular] + 2-Dehydro-3-deoxy-D-gluconate [extracellular] ⇌ H+ [cytoplasm] + 2-Dehydro-3-deoxy-D-gluconate [cytoplasm]

45. deoxyguanosine transport in via proton symport
   H+ [extracellular] + Deoxyguanosine [extracellular] → H+ [cytoplasm] + Deoxyguanosine [cytoplasm]

46. Dihydroxyacetone transport via facilitated diffusion
   Dihydroxyacetone [extracellular] ⇌ Dihydroxyacetone [cytoplasm]

47. deoxyinosine transport in via proton symport
   H+ [extracellular] + Deoxyinosine [extracellular] → H+ [cytoplasm] + Deoxyinosine [cytoplasm]

48. D-lactate transport via proton symport
   H+ [extracellular] + D-Lactate [extracellular] ⇌ H+ [cytoplasm] + D-Lactate [cytoplasm]
   Genes: SCO3029

49. deoxyribose transport via diffusion
   Deoxyribose [extracellular] ⇌ Deoxyribose [cytoplasm]

50. deoxyuridine transport in via proton symport
   H+ [extracellular] + Deoxyuridine [extracellular] → H+ [cytoplasm] + Deoxyuridine [cytoplasm]

51. epimelibiose transport in via symport
   H+ [extracellular] + Epimelibiose [extracellular] → H+ [cytoplasm] + Epimelibiose [cytoplasm]

52. ethanolamine transport in via proton symport
   H+ [extracellular] + Ethanolamine [extracellular] → H+ [cytoplasm] + Ethanolamine [cytoplasm]

53. ethanol reversible transport via diffusion
   Ethanol [extracellular] ⇌ Ethanol [cytoplasm]

54. formaldehyde transport via diffusion
   Formaldehyde [extracellular] ⇌ Formaldehyde [cytoplasm]

55. formate transport via diffusion
   Formate [cytoplasm] → Formate [extracellular]

56. D-fructose transport via PEP:Pyr PTS
   Phosphoenolpyruvate [cytoplasm] + D-Fructose [extracellular] → Pyruvate [cytoplasm] + D-Fructose 1-phosphate [cytoplasm]
   Genes: SCO3196 and SCO1391 and SCO5841

57. Fumarate transport via proton symport (2 H)
   2 H+ [extracellular] + Fumarate [extracellular] → 2 H+ [cytoplasm] + Fumarate [cytoplasm]
   Genes: SCO5436

58. D-galactonate transport via proton symport
   H+ [extracellular] + D-Galactonate [extracellular] → H+ [cytoplasm] + D-Galactonate [cytoplasm]
   Genes: SCO0313

59. 1-alpha-D-Galactosyl-myo-inositol transport in via symport
   H+ [extracellular] + 1-alpha-D-Galactosyl-myo-inositol [extracellular] → H+ [cytoplasm] + 1-alpha-D-Galactosyl-myo-inositol [cytoplasm]

60. galactose transport via sodium symport
   D-Galactose [extracellular] + Sodium [extracellular] → D-Galactose [cytoplasm] + Sodium [cytoplasm]
   Genes: SCO3139

61. galactosylglycerol transport in via symport
   H+ [extracellular] + Galactosylglycerol [extracellular] → H+ [cytoplasm] + Galactosylglycerol [cytoplasm]

62. D-gluconate transport via proton symport, reversible
   H+ [extracellular] + D-Gluconate [extracellular] ⇌ H+ [cytoplasm] + D-Gluconate [cytoplasm]
   Genes: SCO1680 or SCO4991

63. D-glucarate transport via proton symport, reversible
   H+ [extracellular] + D-Glucarate [extracellular] ⇌ H+ [cytoplasm] + D-Glucarate [cytoplasm]
   Genes: SCO2541

64. D-glucose transport in via proton symport
   D-Glucose [extracellular] + H+ [extracellular] → H+ [cytoplasm] + D-Glucose [cytoplasm]
   Genes: SCO5578 or SCO7153

65. L-glutamine transport via ABC system, EC 3.6.3.21
   H2O [cytoplasm] + ATP [cytoplasm] + L-Glutamine [extracellular] → H+ [cytoplasm] + L-Glutamine [cytoplasm] + ADP [cytoplasm] + Phosphate [cytoplasm]
   Genes: SCO5258 and SCO5259 and SCO5260

66. L-glutamate transport via ABC system, EC 3.6.3.21
   H2O [cytoplasm] + ATP [cytoplasm] + L-Glutamate [extracellular] → H+ [cytoplasm] + L-Glutamate [cytoplasm] + ADP [cytoplasm] + Phosphate [cytoplasm]
   Genes: SCO5777 and SCO5774 and SCO5775 and SCO5776

67. L-glutamate transport via proton symport, reversible
   H+ [extracellular] + L-Glutamate [extracellular] ⇌ H+ [cytoplasm] + L-Glutamate [cytoplasm]
   Genes: SCO4498

68. Glyceraldehyde facilitated diffusion
   D-Glyceraldehyde [extracellular] ⇌ D-Glyceraldehyde [cytoplasm]
   Genes: SCO1659 or SCO4057

69. Glycine betaine transport via ABC system
   H2O [cytoplasm] + ATP [cytoplasm] + Glycine betaine [extracellular] → H+ [cytoplasm] + ADP [cytoplasm] + Phosphate [cytoplasm] + Glycine betaine [cytoplasm]
   Genes: (SCO2931 and SCO2930 and SCO2932 and SCO2933) or (SCO6062 and SCO6063 and SCO6064 and SCO6065)

70. Glycine betaine transport via proton symport
   H+ [extracellular] + Glycine betaine [extracellular] → H+ [cytoplasm] + Glycine betaine [cytoplasm]
   Genes: SCO1225 or SCO2336 or SCO7395

71. D-glycerate transport via proton symport, reversible
   H+ [extracellular] + (R)-Glycerate [extracellular] ⇌ H+ [cytoplasm] + (R)-Glycerate [cytoplasm]
   Genes: SCO2541

72. glycolate transport via proton symport (irreversible)
   H+ [extracellular] + Glycolate [extracellular] → H+ [cytoplasm] + Glycolate [cytoplasm]
   Genes: SCO3029

73. glycolate transport via sodium symport
   Glycolate [extracellular] + Sodium [extracellular] → Glycolate [cytoplasm] + Sodium [cytoplasm]
   Genes: SCO1822

74. glycerol transport via channel
   Glycerol [cytoplasm] ⇌ Glycerol [extracellular]
   Genes: SCO1659 or SCO4057

75. glycine reversible transport via proton symport
   H+ [extracellular] + Glycine [extracellular] ⇌ H+ [cytoplasm] + Glycine [cytoplasm]
   Genes: SCO2914

76. glycine transport in via sodium symport
   Glycine [extracellular] + Sodium [extracellular] → Glycine [cytoplasm] + Sodium [cytoplasm]
   Genes: SCO7197

77. guanosine transport in via proton symport
   H+ [extracellular] + Guanosine [extracellular] → H+ [cytoplasm] + Guanosine [cytoplasm]
   Genes: SCO3915 or SCO0079

78. Guanine transport via diffusion
   Guanine [extracellular] ⇌ Guanine [cytoplasm]

79. guanine transport in via proton symport
   H+ [extracellular] + Guanine [extracellular] → H+ [cytoplasm] + Guanine [cytoplasm]
   Genes: SCO6212 or SCO6214

80. hydrogen peroxide transport via diffusion
   Hydrogen peroxide [extracellular] ⇌ Hydrogen peroxide [cytoplasm]

81. H2O transport via diffusion
   H2O [extracellular] ⇌ H2O [cytoplasm]

82. h2s transport
   Hydrogen sulfide [extracellular] ⇌ Hydrogen sulfide [cytoplasm]

83. L-histidine reversible transport via proton symport
   H+ [extracellular] + L-Histidine [extracellular] ⇌ H+ [cytoplasm] + L-Histidine [cytoplasm]
   Genes: SCO2914

84. L-homoserineserine efflux via proton symport
   H+ [extracellular] + L-Homoserine [cytoplasm] → H+ [cytoplasm] + L-Homoserine [extracellular]
   Genes: SCO4374 or SCO3362

85. L-idonate transport via proton symport, reversible, EC 3.6.3
   H+ [extracellular] + L-Idonate [extracellular] ⇌ H+ [cytoplasm] + L-Idonate [cytoplasm]
   Genes: SCO1680 or SCO4991

86. L-isoleucine transport via ABC system
   H2O [cytoplasm] + ATP [cytoplasm] + L-Isoleucine [extracellular] → H+ [cytoplasm] + ADP [cytoplasm] + Phosphate [cytoplasm] + L-Isoleucine [cytoplasm]
   Genes: (SCO0709 and SCO0710 and SCO0707 and SCO0708 and SCO0706) or (SCO2011 and SCO2012 and SCO2009 and SCO2010 and SCO2008) or (SCO7181 and SCO7182 and SCO7183 and SCO7184 and SCO7185)

87. Indole transport via proton symport, reversible
   H+ [extracellular] + Indole [extracellular] ⇌ H+ [cytoplasm] + Indole [cytoplasm]

88. Na+/myo-inositol symporter
   myo-Inositol [extracellular] + Sodium [extracellular] → myo-Inositol [cytoplasm] + Sodium [cytoplasm]
   Genes: SCO3139

89. inosine transport in via proton symport, reversible
   H+ [extracellular] + Inosine [extracellular] ⇌ H+ [cytoplasm] + Inosine [cytoplasm]
   Genes: SCO3915 or SCO0079

90. L-alanyl-D-glutamate transport in via proton symport
   H+ [extracellular] + L-alanine-D-glutamate [extracellular] → H+ [cytoplasm] + L-alanine-D-glutamate [cytoplasm]
   Genes: SCO3064

91. Lactose transport via ABC system
   H2O [cytoplasm] + ATP [cytoplasm] + Lactose [extracellular] → H+ [cytoplasm] + ADP [cytoplasm] + Lactose [cytoplasm] + Phosphate [cytoplasm]
   Genes: SCO7409 and SCO7410 and SCO7408

92. L-leucine transport via ABC system
   H2O [cytoplasm] + ATP [cytoplasm] + L-Leucine [extracellular] → H+ [cytoplasm] + ADP [cytoplasm] + Phosphate [cytoplasm] + L-Leucine [cytoplasm]
   Genes: (SCO0709 and SCO0710 and SCO0707 and SCO0708 and SCO0706) or (SCO2011 and SCO2012 and SCO2009 and SCO2010 and SCO2008) or (SCO7181 and SCO7182 and SCO7183 and SCO7184 and SCO7185)

93. Lipoate transport via proton symport
   H+ [extracellular] + Lipoate [extracellular] → H+ [cytoplasm] + Lipoate [cytoplasm]

94. L-lactate reversible transport via proton symport
   H+ [extracellular] + L-Lactate [extracellular] ⇌ H+ [cytoplasm] + L-Lactate [cytoplasm]
   Genes: SCO3029

95. L-Lyxose transport via proton symport
   H+ [extracellular] + L-Lyxose [extracellular] → H+ [cytoplasm] + L-Lyxose [cytoplasm]

96. maltose transport via ABC system, EC 3.6.3.19
   H2O [cytoplasm] + ATP [cytoplasm] + Maltose [extracellular] → H+ [cytoplasm] + Maltose [cytoplasm] + ADP [cytoplasm] + Phosphate [cytoplasm]
   Genes: SCO2229 and SCO2230 and SCO2231 and SCO4240

97. maltohexaose transport via ABC system
   H2O [cytoplasm] + ATP [cytoplasm] + Maltohexaose [extracellular] → H+ [cytoplasm] + Maltohexaose [cytoplasm] + ADP [cytoplasm] + Phosphate [cytoplasm]
   Genes: SCO2229 and SCO2230 and SCO2231 and SCO4240

98. maltopentaose transport via ABC system
   H2O [cytoplasm] + ATP [cytoplasm] + Maltopentaose [extracellular] → H+ [cytoplasm] + Maltopentaose [cytoplasm] + ADP [cytoplasm] + Phosphate [cytoplasm]
   Genes: SCO2229 and SCO2230 and SCO2231 and SCO4240

99. Maltotriose transport via ABC system, EC 3.6.3
   H2O [cytoplasm] + ATP [cytoplasm] + Maltotriose [extracellular] → H+ [cytoplasm] + Maltotriose [cytoplasm] + ADP [cytoplasm] + Phosphate [cytoplasm]
   Genes: SCO2229 and SCO2230 and SCO2231 and SCO4240

100. maltotetraose transport via ABC system, EC 3.6.3
   H2O [cytoplasm] + ATP [cytoplasm] + Maltotetraose [extracellular] → H+ [cytoplasm] + Maltotetraose [cytoplasm] + ADP [cytoplasm] + Phosphate [cytoplasm]
   Genes: SCO2229 and SCO2230 and SCO2231 and SCO4240

101. D-mannose transport in via proton symport
   H+ [extracellular] + D-Mannose [extracellular] → H+ [cytoplasm] + D-Mannose [cytoplasm]

102. melibiose transport in via symport
   H+ [extracellular] + Melibiose [extracellular] → H+ [cytoplasm] + Melibiose [cytoplasm]

103. melibiitol transport in via symport
   H+ [extracellular] + Melibiitol [extracellular] → H+ [cytoplasm] + Melibiitol [cytoplasm]

104. Methanol reversible transport via diffusion
   Methanol [extracellular] ⇌ Methanol [cytoplasm]

105. L-methionine transport via ABC system
   H2O [cytoplasm] + ATP [cytoplasm] + L-Methionine [extracellular] → H+ [cytoplasm] + ADP [cytoplasm] + Phosphate [cytoplasm] + L-Methionine [cytoplasm]
   Genes: SCO1559 and SCO1558 and SCO1557

106. mannitol transport via ABC system
   H2O [cytoplasm] + ATP [cytoplasm] + D-Mannitol [extracellular] → H+ [cytoplasm] + ADP [cytoplasm] + Phosphate [cytoplasm] + D-Mannitol [cytoplasm]
   Genes: SCO1899 and SCO1900 and SCO1898 and SCO4240

107. manganese (Mn+2) transport in via proton symport
   H+ [extracellular] + Mn2+ [extracellular] → H+ [cytoplasm] + Mn2+ [cytoplasm]
   Genes: SCO4993

108. nitrious oxide transport via diffusion
   Nitrous oxide [extracellular] ⇌ Nitrous oxide [cytoplasm]

109. Nicotinic acid uptake
   Nicotinate [extracellular] → Nicotinate [cytoplasm]

110. NMN permease
   NMN [extracellular] → NMN [cytoplasm]
   Genes: SCO1442

111. ornithine transport via ABC system, EC 3.6.3.21
   H2O [cytoplasm] + ATP [cytoplasm] + Ornithine [extracellular] → H+ [cytoplasm] + ADP [cytoplasm] + Phosphate [cytoplasm] + Ornithine [cytoplasm]
   Genes: SCO2831 and SCO2829 and SCO2830 and SCO2828

112. Orotate transport via proton symport (2 H)
   2 H+ [extracellular] + Orotate [extracellular] → 2 H+ [cytoplasm] + Orotate [cytoplasm]
   Genes: SCO5436

113. phenylacetaldehyde reversible transport via proton symport
   H+ [extracellular] + Phenylacetaldehyde [extracellular] ⇌ H+ [cytoplasm] + Phenylacetaldehyde [cytoplasm]

114. L-phenylalanine reversible transport via proton symport
   H+ [extracellular] + L-Phenylalanine [extracellular] ⇌ H+ [cytoplasm] + L-Phenylalanine [cytoplasm]
   Genes: SCO2914

115. Pantothenate sodium symporter
   Sodium [extracellular] + (R)-Pantothenate [extracellular] → (R)-Pantothenate [cytoplasm] + Sodium [cytoplasm]
   Genes: SCO5229

116. Na+/Propionate symporter
   Sodium [extracellular] + Propionate (n-C3:0) [extracellular] → Propionate (n-C3:0) [cytoplasm] + Sodium [cytoplasm]
   Genes: SCO5229

117. L-proline transport via ABC system
   H2O [cytoplasm] + ATP [cytoplasm] + L-Proline [extracellular] → H+ [cytoplasm] + ADP [cytoplasm] + Phosphate [cytoplasm] + L-Proline [cytoplasm]
   Genes: (SCO4830 and SCO4831 and SCO4832) or (SCO1621 and SCO1620)

118. L-proline reversible transport via proton symport
   H+ [extracellular] + L-Proline [extracellular] ⇌ H+ [cytoplasm] + L-Proline [cytoplasm]
   Genes: SCO1225 or SCO2336 or SCO7395

119. Na+/Proline-L symporter
   Sodium [extracellular] + L-Proline [extracellular] → L-Proline [cytoplasm] + Sodium [cytoplasm]
   Genes: SCO5229

120. putrescine transport via ABC system, EC 3.6.3.31
   H2O [cytoplasm] + ATP [cytoplasm] + Putrescine [extracellular] → H+ [cytoplasm] + ADP [cytoplasm] + Phosphate [cytoplasm] + Putrescine [cytoplasm]
   Genes: SCO5668 and SCO5669 and SCO5670 and SCO5658 and SCO5667

121. putrescine transport in via proton symport
   H+ [extracellular] + Putrescine [extracellular] → H+ [cytoplasm] + Putrescine [cytoplasm]
   Genes: SCO5057

122. pyridoxamine import
   Pyridoxamine [extracellular] → Pyridoxamine [cytoplasm]

123. pyridoxine import
   Pyridoxine [extracellular] → Pyridoxine [cytoplasm]

124. pyridoxal import
   Pyridoxal [extracellular] → Pyridoxal [cytoplasm]

125. raffinose transport in via symport
   H+ [extracellular] + Raffinose [extracellular] → H+ [cytoplasm] + Raffinose [cytoplasm]

126. D-ribose transport via ABC system, EC 3.6.3.17
   H2O [cytoplasm] + ATP [cytoplasm] + D-Ribose [extracellular] → H+ [cytoplasm] + D-Ribose [cytoplasm] + ADP [cytoplasm] + Phosphate [cytoplasm]
   Genes: (SCO2746 and SCO2747 and SCO2749) or (SCO6259 and SCO6258 and SCO6257)

127. L-rhamnose transport via ABC system
   H2O [cytoplasm] + ATP [cytoplasm] + L-Rhamnose [extracellular] → H+ [cytoplasm] + ADP [cytoplasm] + Phosphate [cytoplasm] + L-Rhamnose [cytoplasm]
   Genes: SCO0809 and SCO0810 and SCO0808 and SCO0811

128. salicin transport via PEP:Pyr PTS
   Phosphoenolpyruvate [cytoplasm] + Salicin [extracellular] → Pyruvate [cytoplasm] + Salicin 6-phosphate [cytoplasm]

129. D-sorbitol transport via ABC system
   H2O [cytoplasm] + ATP [cytoplasm] + D-Sorbitol [extracellular] → H+ [cytoplasm] + ADP [cytoplasm] + D-Sorbitol [cytoplasm] + Phosphate [cytoplasm]
   Genes: SCO1899 and SCO1900 and SCO1898 and SCO4240

130. L-serine reversible transport via proton symport
   H+ [extracellular] + L-Serine [extracellular] ⇌ H+ [cytoplasm] + L-Serine [cytoplasm]

131. shikimate transport in via proton symport
   H+ [extracellular] + Shikimate [extracellular] → H+ [cytoplasm] + Shikimate [cytoplasm]
   Genes: SCO1010

132. D-tartrate transport via proton symport (3 H)
   3 H+ [extracellular] + D-tartrate [extracellular] → 3 H+ [cytoplasm] + D-tartrate [cytoplasm]

133. taurine transport via ABC system, EC 3.6.3.36
   H2O [cytoplasm] + ATP [cytoplasm] + Taurine [extracellular] → H+ [cytoplasm] + ADP [cytoplasm] + Phosphate [cytoplasm] + Taurine [cytoplasm]
   Genes: SCO7544 and SCO7545 and SCO7546

134. thiamine transport via ABC system
   H2O [cytoplasm] + ATP [cytoplasm] + Thiamin [extracellular] → H+ [cytoplasm] + ADP [cytoplasm] + Phosphate [cytoplasm] + Thiamin [cytoplasm]
   Genes: SCO5648 and SCO5647 and SCO5646

135. thymidine transport in via proton symport, reversible
   H+ [extracellular] + Thymidine [extracellular] ⇌ H+ [cytoplasm] + Thymidine [cytoplasm]

136. thymine transport out via proton antiport, reversible
   H+ [extracellular] + Thymine [cytoplasm] ⇌ H+ [cytoplasm] + Thymine [extracellular]

137. trehalose transport via ABC system
   H2O [cytoplasm] + ATP [cytoplasm] + Trehalose [extracellular] → H+ [cytoplasm] + ADP [cytoplasm] + Phosphate [cytoplasm] + Trehalose [cytoplasm]
   Genes: (SCO1886 and SCO1887 and SCO1882) or (SCO6602 and SCO6603 and SCO6601)

138. L-tryptophan reversible transport via proton symport
   H+ [extracellular] + L-Tryptophan [extracellular] ⇌ H+ [cytoplasm] + L-Tryptophan [cytoplasm]
   Genes: SCO2914

139. L-tyrosine reversible transport via proton symport
   H+ [extracellular] + L-Tyrosine [extracellular] ⇌ H+ [cytoplasm] + L-Tyrosine [cytoplasm]
   Genes: SCO2914

140. uracil transport in via proton symport, reversible
   H+ [extracellular] + Uracil [extracellular] ⇌ H+ [cytoplasm] + Uracil [cytoplasm]
   Genes: SCO1450

141. Urea transport via facilitate diffusion
   Urea [extracellular] ⇌ Urea [cytoplasm]
   Genes: SCO1659 or SCO4057

142. uridine transport in via proton symport, reversible
   H+ [extracellular] + Uridine [extracellular] ⇌ H+ [cytoplasm] + Uridine [cytoplasm]

143. L-valine transport via ABC system
   H2O [cytoplasm] + ATP [cytoplasm] + L-Valine [extracellular] → H+ [cytoplasm] + ADP [cytoplasm] + Phosphate [cytoplasm] + L-Valine [cytoplasm]
   Genes: (SCO0709 and SCO0710 and SCO0707 and SCO0708 and SCO0706) or (SCO2011 and SCO2012 and SCO2009 and SCO2010 and SCO2008) or (SCO7181 and SCO7182 and SCO7183 and SCO7184 and SCO7185)

144. Vanillate/proton symport transport
   H+ [extracellular] + Vanillate [extracellular] ⇌ H+ [cytoplasm] + Vanillate [cytoplasm]

145. xanthine transport in via proton symport
   H+ [extracellular] + Xanthine [extracellular] → H+ [cytoplasm] + Xanthine [cytoplasm]
   Genes: SCO6212 or SCO6214

146. Xanthosine transport via proton symport
   H+ [extracellular] + Xanthosine [extracellular] ⇌ H+ [cytoplasm] + Xanthosine [cytoplasm]

147. D-xylose transport via ABC system
   H2O [cytoplasm] + ATP [cytoplasm] + D-Xylose [extracellular] → H+ [cytoplasm] + ADP [cytoplasm] + Phosphate [cytoplasm] + D-Xylose [cytoplasm]
   Genes: SCO6010 and SCO6011 and SCO6009

148. xylitol transport via ABC system
   H2O [cytoplasm] + ATP [cytoplasm] + Xylitol [extracellular] → H+ [cytoplasm] + ADP [cytoplasm] + Phosphate [cytoplasm] + Xylitol [cytoplasm]
   Genes: SCO1899 and SCO1900 and SCO1898 and SCO4240

149. teichoic acid transporter, EC 3.6.3.40
   H2O [cytoplasm] + ATP [cytoplasm] + glycerol teichoic acid (n=25), unlinked, glucose substituted [cytoplasm] → H+ [cytoplasm] + ADP [cytoplasm] + Phosphate [cytoplasm] + glycerol teichoic acid (n=25), unlinked, glucose substituted [extracellular]
   Genes: SCO6758 or SCO2996

150. transport of maltose
   Maltose [extracellular] → Maltose [cytoplasm]
   Genes: SCO0434

151. enterobactin exporter EntS
   enterobactin [cytoplasm] → enterobactin [extracellular]
   Genes: SCO2264

152. Sodium independent leucine transport
   L-Leucine [extracellular] → L-Leucine [cytoplasm]
   Genes: SCO6014

153. L-arginine transport via ABC system, EC 3.6.3.21
   H2O [cytoplasm] + ATP [cytoplasm] + L-Arginine [extracellular] → H+ [cytoplasm] + ADP [cytoplasm] + Phosphate [cytoplasm] + L-Arginine [cytoplasm]
   Genes: SCO2831 and SCO2829 and SCO2830 and SCO2828

154. Arginine/agmatine antiport
   Agmatine [cytoplasm] + L-Arginine [extracellular] ⇌ L-Arginine [cytoplasm] + Agmatine [extracellular]
   Genes: SCO6528

155. L-arginine transport out via proton antiport
   H+ [extracellular] + L-Arginine [cytoplasm] → H+ [cytoplasm] + L-Arginine [extracellular]
   Genes: SCO7308

156. Lysine/Cadaverine antiporter
   H+ [extracellular] + 1,5-Diaminopentane [cytoplasm] + L-Lysine [extracellular] → H+ [cytoplasm] + L-Lysine [cytoplasm] + 1,5-Diaminopentane [extracellular]

157. L-lysine transport out via proton antiport
   H+ [extracellular] + L-Lysine [cytoplasm] → H+ [cytoplasm] + L-Lysine [extracellular]
   Genes: SCO7308

158. L-lysine transport via ABC system, EC 3.6.3.21
   H2O [cytoplasm] + ATP [cytoplasm] + L-Lysine [extracellular] → H+ [cytoplasm] + ADP [cytoplasm] + Phosphate [cytoplasm] + L-Lysine [cytoplasm]
   Genes: SCO2831 and SCO2829 and SCO2830 and SCO2828

159. L-lysine transport in via proton symport
   H+ [extracellular] + L-Lysine [extracellular] → H+ [cytoplasm] + L-Lysine [cytoplasm]
   Genes: SCO2914

160. citrate transport out via proton antiport
   H+ [extracellular] + Citrate [cytoplasm] → H+ [cytoplasm] + Citrate [extracellular]

161. Citrate transport via succinate antiport
   Succinate [cytoplasm] + Citrate [extracellular] → Citrate [cytoplasm] + Succinate [extracellular]
   Genes: SCO2144

162. succinate transport via proton symport (2 H)
   2 H+ [extracellular] + Succinate [extracellular] → 2 H+ [cytoplasm] + Succinate [cytoplasm]
   Genes: SCO5436

163. L-cysteine uptake via ABC system, EC 3.6.3.21
   H2O [cytoplasm] + ATP [cytoplasm] + L-Cysteine [extracellular] → H+ [cytoplasm] + ADP [cytoplasm] + Phosphate [cytoplasm] + L-Cysteine [cytoplasm]
   Genes: SCO3947

164. L-cysteine export via ABC system
   H2O [cytoplasm] + ATP [cytoplasm] + L-Cysteine [cytoplasm] → H+ [cytoplasm] + ADP [cytoplasm] + Phosphate [cytoplasm] + L-Cysteine [extracellular]
   Genes: SCO3947

165. L-cysteine export via facilitated transport
   L-Cysteine [cytoplasm] → L-Cysteine [extracellular]
   Genes: SCO2756

166. Malate transport via proton symport (2 H)
   2 H+ [extracellular] + L-Malate [extracellular] → 2 H+ [cytoplasm] + L-Malate [cytoplasm]
   Genes: SCO5436

167. L-malate transport out via proton antiport
   L-Malate [cytoplasm] + H+ [extracellular] → H+ [cytoplasm] + L-Malate [extracellular]

168. spermidine transport via ABC system, EC 3.6.3.31
   H2O [cytoplasm] + ATP [cytoplasm] + Spermidine [extracellular] → H+ [cytoplasm] + ADP [cytoplasm] + Phosphate [cytoplasm] + Spermidine [cytoplasm]
   Genes: SCO5668 and SCO5669 and SCO5670 and SCO5658 and SCO5667

169. spermidine transport out via proton antiport
   H+ [extracellular] + Spermidine [cytoplasm] → H+ [cytoplasm] + Spermidine [extracellular]
   Genes: SCO1918

170. L-threonine transport via ABC system
   H2O [cytoplasm] + ATP [cytoplasm] + L-Threonine [extracellular] → H+ [cytoplasm] + ADP [cytoplasm] + Phosphate [cytoplasm] + L-Threonine [cytoplasm]
   Genes: (SCO0709 and SCO0710 and SCO0707 and SCO0708 and SCO0706) or (SCO2011 and SCO2012 and SCO2009 and SCO2010 and SCO2008) or (SCO7181 and SCO7182 and SCO7183 and SCO7184 and SCO7185)

171. L-threonine efflux transport via proton antiport
   H+ [extracellular] + L-Threonine [cytoplasm] → H+ [cytoplasm] + L-Threonine [extracellular]
   Genes: SCO4374 or SCO3362

Genes: SCO2229, SCO2230, SCO2231, SCO4240, SCO1680, SCO4991, SCO1899, SCO1900, SCO1898, SCO2628, SCO2631, SCO2905, SCO2906, SCO2907, SCO1391, SCO5841, SCO2756, SCO1822, SCO5083, SCO5084, SCO6212, SCO6214, SCO4334, SCO6173, SCO6690, SCO0709, SCO0710, SCO0707, SCO0708, SCO0706, SCO2011, SCO2012, SCO2009, SCO2010, SCO2008, SCO7181, SCO7182, SCO7183, SCO7184, SCO7185, SCO5115, SCO5112, SCO5114, SCO5110, SCO5113, SCO5120, SCO5121, SCO5118, SCO5119, SCO5117, SCO5712, SCO5713, SCO5714, SCO5716, SCO2914, SCO7197, SCO6417, SCO7500, SCO6567, SCO6568, SCO6569, SCO2831, SCO2829, SCO2830, SCO2828, SCO6528, SCO7308, SCO6734, SCO7367, SCO3577, SCO3578, SCO5777, SCO5774, SCO5775, SCO5776, SCO4498, SCO5436, SCO2273, SCO3223, SCO3224, SCO3235, SCO2796, SCO2797, SCO2795, SCO7556, SCO7557, SCO7555, SCO2931, SCO2930, SCO2932, SCO2933, SCO6062, SCO6063, SCO6064, SCO6065, SCO6739, SCO5232, SCO5233, SCO5234, SCO6005, SCO6006, SCO6007, SCO2144, SCO0572, SCO5524, SCO5579, SCO3947, SCO3029, SCO3196, SCO0313, SCO3139, SCO2541, SCO5578, SCO7153, SCO5258, SCO5259, SCO5260, SCO1659, SCO4057, SCO1225, SCO2336, SCO7395, SCO3915, SCO0079, SCO4374, SCO3362, SCO3064, SCO7409, SCO7410, SCO7408, SCO1559, SCO1558, SCO1557, SCO4993, SCO1442, SCO5229, SCO4830, SCO4831, SCO4832, SCO1621, SCO1620, SCO5668, SCO5669, SCO5670, SCO5658, SCO5667, SCO5057, SCO2746, SCO2747, SCO2749, SCO6259, SCO6258, SCO6257, SCO0809, SCO0810, SCO0808, SCO0811, SCO1010, SCO1918, SCO7544, SCO7545, SCO7546, SCO5648, SCO5647, SCO5646, SCO1886, SCO1887, SCO1882, SCO6602, SCO6603, SCO6601, SCO1450, SCO6010, SCO6011, SCO6009, SCO6758, SCO2996, SCO0434, SCO2264, SCO6014

Subsystem: Transport, Membrane